Lactobacillus reuteri strain 117r (Tjmoutinho/Lactobacillus): Glycerophospholipid metabolism
Organism: Limosilactobacillus reuteri
9 reactions and 6 genes.
The model file names no subsystems; reactions are grouped by the subsystem or pathway that their identifiers have in BiGG, VMH, KEGG or MetaCyc, so a group may be only a fragment of its pathway.

- H2O + Glycerophosphocholine -> H+ + Glycerol-3-phosphate + Choline in the cytosol. sn-Glycero-3-phosphocholine glycerophosphohydrolase (EC 3.1.4.2, 3.1.4.46), encoded by 1598_._324_._peg_._992.
- NADP + Glycerol-3-phosphate <-> NADPH + H+ + Glycerone-phosphate in the cytosol. sn-Glycerol-3-phosphate:NADP+ 2-oxidoreductase (EC 1.1.1.94), encoded by 1598_._324_._peg_._623 or 1598_._324_._peg_._623.
- NAD + Glycerol-3-phosphate <-> NADH + H+ + Glycerone-phosphate in the cytosol. sn-Glycerol-3-phosphate:NAD+ 2-oxidoreductase (EC 1.1.1.8, 1.1.1.94), encoded by 1598_._324_._peg_._623 or 1598_._324_._peg_._623.
- Glycerone-phosphate + Acyl-CoA <-> CoA + Acylglycerone phosphate in the cytosol. Acyl-CoA:glycerone-phosphate O-acyltransferase (EC 2.3.1.42), encoded by 1598_._324_._peg_._2134.
- H2O + Glycerophosphoethanolamine <-> H+ + Glycerol-3-phosphate + Aminoethanol in the cytosol. sn-Glycero-3-phosphoethanolamine glycerophosphohydrolase (EC 3.1.4.2, 3.1.4.46), encoded by 1598_._324_._peg_._992.
- CTP + Glycerol-3-phosphate -> PPi + CDPglycerol in the cytosol. CTP:sn-glycerol-3-phosphate cytidylyltransferase (EC 2.7.7.39), no gene assigned.
- Aminoethanol <-> NH3 + Acetaldehyde in the cytosol. ethanolamine ammonia-lyase (acetaldehyde-forming) (EC 4.3.1.7), encoded by 1598_._324_._peg_._1239.
- ATP + Choline <-> ADP + H+ + Phosphocholine in the cytosol. ATP:choline phosphotransferase (EC 2.7.1.32), encoded by 1598_._324_._peg_._1765.
- CTP + Phosphoethanolamine <-> PPi + CDPethanolamine in the cytosol. CTP:ethanolamine-phosphate cytidylyltransferase (EC 2.7.7.14), encoded by 1598_._324_._peg_._1134.